Pathway: Cysteine and methionine metabolism - Pseudomonas fluorescens A506
KEGG pathway pfc00270
Organism: Pseudomonas fluorescens A506 (Prokaryotes > Bacteria > other Gammaproteobacteria > Pseudomonas)
Projected from a reference pathway through KEGG orthologs, so not all of it need apply to this organism.
Class: Metabolism > Amino acid metabolism

Cysteine and methionine are sulfur-containing amino acids. Cysteine is synthesized from serine through different pathways in different organism groups. In bacteria and plants, cysteine is converted from serine (via acetylserine) by transfer of hydrogen sulfide. In animals, methionine-derived homocysteine is used as sulfur source and its condensation product with serine (cystathionine) is converted to cysteine. Cysteine is metabolized to pyruvate in multiple routes. Methionine is an essential amino acid, which animals cannot synthesize. In bacteria and plants, methionine is synthesized from aspartate. S-Adenosylmethionine (SAM), synthesized from methionine and ATP, is a methyl group donor in many important transfer reactions including DNA methylation for regulation of gene expression. SAM may also be used to regenerate methionine in the methionine salvage pathway.

[Methionine degradation (module M00035, complete in this genome)]
1) L-Methionine => S-Adenosyl-L-methionine. Orthophosphate + Diphosphate + S-Adenosyl-L-methionine <=> ATP + L-Methionine + H2O (R00177, EC 2.5.1.6). Catalysed by S-adenosylmethionine synthetase: metK (PflA506_5004).
2) S-Adenosyl-L-methionine => S-Adenosyl-L-homocysteine. S-Adenosyl-L-methionine + DNA cytosine <=> S-Adenosyl-L-homocysteine + 5-Methylcytosine in DNA (R04858, EC 2.1.1.37). Catalysed by DNA (cytosine-5)-methyltransferase 1: PflA506_1661.
3) S-Adenosyl-L-homocysteine => L-Homocysteine. S-Adenosyl-L-homocysteine + H2O <=> Adenosine + L-Homocysteine (R00192, EC 3.13.2.1). Catalysed by adenosylhomocysteinase: ahcY (PflA506_5019).
4) L-Serine + L-Homocysteine => L-Cystathionine. L-Serine + L-Homocysteine <=> L-Cystathionine + H2O (R01290, EC 4.2.1.22). Catalysed by cystathionine beta-synthase: PflA506_2874.

[Cysteine biosynthesis, serine => cysteine (module M00021, complete in this genome)]
1) L-Serine <=> O-Acetyl-L-serine. L-Serine + Acetyl-CoA <=> O-Acetyl-L-serine + CoA (R00586, EC 2.3.1.30). Catalysed by serine O-acetyltransferase: PflA506_0249, PflA506_3929, cysE (PflA506_4377).
2) O-Acetyl-L-serine + Hydrogen sulfide => L-Cysteine. O-Acetyl-L-serine + Hydrogen sulfide <=> L-Cysteine + Acetate (R00897, EC 2.5.1.47). Catalysed by cysteine synthase: cysK (PflA506_1554), cysK (PflA506_3928), PflA506_1290.

[Methionine biosynthesis, aspartate => homoserine => methionine (module M00017, partly present)]
1) L-Aspartate => 4-Phospho-L-aspartate. ATP + L-Aspartate <=> ADP + 4-Phospho-L-aspartate (R00480, EC 2.7.2.4). Catalysed by aspartate kinase: lysC (PflA506_4060).
2) 4-Phospho-L-aspartate => L-Aspartate 4-semialdehyde. L-Aspartate 4-semialdehyde + Orthophosphate + NADP+ <=> 4-Phospho-L-aspartate + NADPH + H+ (R02291, EC 1.2.1.11). Catalysed by aspartate-semialdehyde dehydrogenase: asd (PflA506_3505).
3) L-Aspartate 4-semialdehyde <=> L-Homoserine. L-Homoserine + NAD+ <=> L-Aspartate 4-semialdehyde + NADH + H+ (R01773, EC 1.1.1.3). Catalysed by homoserine dehydrogenase: hom (PflA506_4314). Alternatively: L-Homoserine + NADP+ <=> L-Aspartate 4-semialdehyde + NADPH + H+ (R01775, EC 1.1.1.3). Catalysed by homoserine dehydrogenase: hom.
4) L-Homoserine <=> O-Succinyl-L-homoserine. Succinyl-CoA + L-Homoserine <=> CoA + O-Succinyl-L-homoserine (R01777, EC 2.3.1.46). Catalysed by homoserine O-acetyltransferase/O-succinyltransferase: metX (PflA506_5064).
5) O-Succinyl-L-homoserine => L-Cystathionine. Reaction R03260. No gene is listed for this step.
6) From the product of step 3: L-Homoserine => O-Phospho-L-homoserine. Reaction R01771. No gene is listed for this step.
7) O-Phospho-L-homoserine => L-Cystathionine. Reaction R13363. No gene is listed for this step.
8) L-Cystathionine => L-Homocysteine. L-Cystathionine + H2O <=> L-Homocysteine + Ammonia + Pyruvate (R01286, EC 4.4.1.13). Catalysed by cysteine-S-conjugate beta-lyase: PflA506_2910.
9) L-Homocysteine => L-Methionine. 5-Methyltetrahydrofolate + L-Homocysteine <=> Tetrahydrofolate + L-Methionine (R00946, EC 2.1.1.13). Catalysed by 5-methyltetrahydrofolate--homocysteine methyltransferase: metH (PflA506_2469). Alternatively: 5-Methyltetrahydropteroyltri-L-glutamate + L-Homocysteine <=> Tetrahydropteroyltri-L-glutamate + L-Methionine (R04405, EC 2.1.1.14). Catalysed by 5-methyltetrahydropteroyltriglutamate--homocysteine methyltransferase: metE (PflA506_3050).

[Further reactions]
* 5'-Methylthioadenosine => S-Methyl-5-thio-D-ribose 1-phosphate. 5'-Methylthioadenosine + Orthophosphate <=> Adenine + S-Methyl-5-thio-D-ribose 1-phosphate (R01402, EC 2.4.2.28). Catalysed by purine-nucleoside/S-methyl-5'-thioadenosine phosphorylase / adenosine deaminase: PflA506_0768.
* S-Methyl-5-thio-D-ribose 1-phosphate <=> S-Methyl-5-thio-D-ribulose 1-phosphate (R04420, EC 5.3.1.23). Catalysed by methylthioribose-1-phosphate isomerase: mtnA (PflA506_1694).
* 1,2-Dihydroxy-5-(methylthio)pent-1-en-3-one => 4-Methylthio-2-oxobutanoic acid. 1,2-Dihydroxy-5-(methylthio)pent-1-en-3-one + Oxygen <=> 4-Methylthio-2-oxobutanoic acid + Formate (R07364, EC 1.13.11.54). Catalysed by 1,2-dihydroxy-3-keto-5-methylthiopentene dioxygenase: PflA506_3645.
* 4-Methylthio-2-oxobutanoic acid => L-Methionine. 4-Methylthio-2-oxobutanoic acid + L-Glutamate <=> L-Methionine + 2-Oxoglutarate (R07396, EC 2.6.1.57). Catalysed by aromatic-amino-acid transaminase: PflA506_3522.
* L-Cystathionine <=> L-Cysteine. L-Cystathionine + H2O <=> L-Cysteine + Ammonia + 2-Oxobutanoate (R01001, EC 4.4.1.1). Catalysed by cystathionine gamma-lyase: metC (PflA506_2875).
* L-Methionine => Methanethiol. L-Methionine + H2O <=> Methanethiol + Ammonia + 2-Oxobutanoate (R00654, EC 4.4.1.11). Catalysed by methionine-gamma-lyase: megL (PflA506_2292).
* 5'-Methylthioadenosine => 5'-S-Methyl-5'-thioinosine. 5'-Methylthioadenosine + H2O <=> 5'-S-Methyl-5'-thioinosine + Ammonia (R09660, EC 3.5.4.31). Catalysed by 5-methylthioadenosine/S-adenosylhomocysteine deaminase: PflA506_1693.
* S-Adenosyl-L-methionine => N-Acyl-L-homoserine lactone + 5'-Methylthioadenosine. Acyl-[acyl-carrier protein] + S-Adenosyl-L-methionine <=> Acyl-carrier protein + 5'-Methylthioadenosine + N-Acyl-L-homoserine lactone (R08940, EC 2.3.1.184). Catalysed by acyl homoserine lactone synthase: rhlI (PflA506_2538).
* 1,2-Dihydroxy-5-(methylthio)pent-1-en-3-one => 3-(Methylthio)propanoate. 1,2-Dihydroxy-5-(methylthio)pent-1-en-3-one + Oxygen <=> 3-(Methylthio)propanoate + Formate + CO (R07363, EC 1.13.11.53). Catalysed by 1,2-dihydroxy-3-keto-5-methylthiopentene dioxygenase: PflA506_3645.
* S-Inosyl-L-homocysteine => S-Adenosyl-L-homocysteine. S-Adenosyl-L-homocysteine + H2O <=> S-Inosyl-L-homocysteine + Ammonia (R00193, EC 3.5.4.28). Catalysed by 5-methylthioadenosine/S-adenosylhomocysteine deaminase: PflA506_1693.
* L-Homoserine => O-Acetyl-L-homoserine. Acetyl-CoA + L-Homoserine <=> CoA + O-Acetyl-L-homoserine (R01776, EC 2.3.1.31). Catalysed by homoserine O-acetyltransferase/O-succinyltransferase: metX.
* 2-Oxobutanoate <=> (S)-2-Aminobutanoate. (S)-2-Aminobutanoate + 2-Oxoglutarate <=> 2-Oxobutanoate + L-Glutamate (R10991, EC 2.6.1.42). Catalysed by branched-chain amino acid aminotransferase: ilvE (PflA506_3341).
* (S)-2-Aminobutanoate => gamma-L-Glutamyl-L-2-aminobutyrate. ATP + L-Glutamate + (S)-2-Aminobutanoate <=> ADP + Orthophosphate + gamma-L-Glutamyl-L-2-aminobutyrate (R10993, EC 6.3.2.2). Catalysed by glutamate---cysteine ligase: gshA (PflA506_0256).
* O-Succinyl-L-homoserine => L-Homocysteine. O-Succinyl-L-homoserine + Hydrogen sulfide <=> L-Homocysteine + Succinate (R01288, EC 2.5.1.-). Catalysed by O-succinylhomoserine sulfhydrylase: metZ (PflA506_3495).
* L-Cysteine <=> Pyruvate. L-Cysteine + H2O <=> Hydrogen sulfide + Pyruvate + Ammonia (R00782, EC 4.4.1.1, 4.4.1.13, 4.4.1.28). Catalysed by cystathionine gamma-lyase: metC; cysteine-S-conjugate beta-lyase: PflA506_2910; L-cysteine desulfidase: PflA506_1290.
* 3-Sulfino-L-alanine => 3-Sulfinylpyruvate. 3-Sulfino-L-alanine + 2-Oxoglutarate <=> 3-Sulfinylpyruvate + L-Glutamate (R02619, EC 2.6.1.1). Catalysed by aspartate aminotransferase: PflA506_4619; aspartate aminotransferase: PflA506_3766.
* Mercaptopyruvate => Pyruvate. Mercaptopyruvate + Thioredoxin <=> Hydrogen sulfide + Pyruvate + Thioredoxin disulfide (R03105, EC 2.8.1.2). Catalysed by thiosulfate/3-mercaptopyruvate sulfurtransferase: rhdA (PflA506_0492), PflA506_5083.
* L-Cysteine <=> Mercaptopyruvate. L-Cysteine + 2-Oxoglutarate <=> Mercaptopyruvate + Glutamate (R00896, EC 2.6.1.1). Catalysed by aspartate aminotransferase: PflA506_4619; aspartate aminotransferase: PflA506_3766.
* L-Cysteate <=> 3-Sulfopyruvate. L-Cysteate + 2-Oxoglutarate <=> 3-Sulfopyruvate + L-Glutamate (R02433, EC 2.6.1.1). Catalysed by aspartate aminotransferase: PflA506_4619; aspartate aminotransferase: PflA506_3766.
* L-Cysteine <=> D-Cysteine (R00903, EC 5.1.1.10). Catalysed by amino-acid racemase: PflA506_2713.
* D-Cysteine => Pyruvate. D-Cysteine + H2O <=> Hydrogen sulfide + Ammonia + Pyruvate (R01874, EC 4.4.1.15). Catalysed by D-cysteine desulfhydrase: dcyD (PflA506_0248).
* L-Cystine => Thiocysteine. L-Cystine + H2O <=> Pyruvate + Ammonia + Thiocysteine (R02408, EC 4.4.1.1, 4.4.1.13). Catalysed by cystathionine gamma-lyase: metC; cysteine-S-conjugate beta-lyase: PflA506_2910.
* L-Serine => Dehydroalanine. L-Serine <=> Dehydroalanine + H2O (R00590, EC 4.3.1.17). Catalysed by L-serine dehydratase: sdaB (PflA506_1017), tdcG (PflA506_4198), sdaA (PflA506_4975).
* O-Phospho-L-serine <=> 3-Phosphonooxypyruvate. O-Phospho-L-serine + 2-Oxoglutarate <=> 3-Phosphonooxypyruvate + L-Glutamate (R04173, EC 2.6.1.52). Catalysed by phosphoserine aminotransferase: serC (PflA506_1696).
* 3-Phosphonooxypyruvate <=> 3-Phospho-D-glycerate. 3-Phospho-D-glycerate + NAD+ <=> 3-Phosphonooxypyruvate + NADH + H+ (R01513, EC 1.1.1.95). Catalysed by D-3-phosphoglycerate dehydrogenase / 2-oxoglutarate reductase: serA (PflA506_5123).
* O-Phospho-L-serine => L-Cysteine. O-Phospho-L-serine + Hydrogen sulfide <=> L-Cysteine + Orthophosphate (R07274, EC 2.5.1.47). Catalysed by cysteine synthase: cysK, PflA506_1290.
* O-Acetyl-L-serine => S-Sulfo-L-cysteine. O-Acetyl-L-serine + Thiosulfate <=> S-Sulfo-L-cysteine + Acetate (R03132, EC 2.5.1.144). Catalysed by S-sulfo-L-cysteine synthase (O-acetyl-L-serine-dependent): cysM (PflA506_3816).
* L-Methionine S-oxide => L-Methionine. L-Methionine + Thioredoxin disulfide + H2O <=> L-Methionine S-oxide + Thioredoxin (R02025, EC 1.8.4.14). Catalysed by L-methionine (R)-S-oxide reductase: yebR (PflA506_1782).

[Compounds on the reference map, across all species]
S-Adenosyl-L-methionine; S-Adenosyl-L-homocysteine; Pyruvate; L-Alanine; L-Aspartate; Glutathione; Sulfate; L-Serine; L-Methionine; Sulfite; L-Cysteine; 2-Oxobutanoate; L-Homocysteine; 5'-Methylthioadenosine; 3-Phospho-D-glycerate; L-Homoserine; Hydrogen sulfide; Methanethiol; L-Aspartate 4-semialdehyde; L-Cystine; L-Cysteate; 3-Sulfino-L-alanine; D-Cysteine; Mercaptopyruvate; O-Acetyl-L-serine; O-Phospho-L-serine; O-Acetyl-L-homoserine; O-Phospho-L-homoserine; O-Succinyl-L-homoserine; S-Adenosylmethioninamine; 4-Methylthio-2-oxobutanoic acid; 1-Aminocyclopropane-1-carboxylate; L-Homocystine; Thiocysteine; Dehydroalanine; L-Cystathionine; (S)-2-Aminobutanoate; L-Methionine S-oxide; 4-Phospho-L-aspartate; 5-Methylthio-D-ribose; N-Formylmethionine; 3-Phosphonooxypyruvate; S-Inosyl-L-homocysteine; S-Ribosyl-L-homocysteine; S-Methyl-5-thio-D-ribose 1-phosphate; S-Methyl-5-thio-D-ribulose 1-phosphate; Nicotianamine; Aminoacyl-L-methionine; S-Glutathionyl-L-cysteine; 3-Sulfinylpyruvate; 3-Sulfopyruvate; 3-Mercaptolactate; S-Sulfo-L-cysteine; Ethylene; 3-(Methylthio)propanoate; Sulfur dioxide; 1-Deoxy-D-xylulose 5-phosphate; HSO3-; (S)-3-Sulfolactate; (2R)-3-Sulfolactate; 1,2-Dihydroxy-5-(methylthio)pent-1-en-3-one; 2,3-Diketo-5-methylthiopentyl-1-phosphate; 2-Hydroxy-3-keto-5-methylthiopentenyl-1-phosphate; N-Acyl-L-homoserine lactone; 5'-S-Methyl-5'-thioinosine; gamma-L-Glutamyl-L-2-aminobutyrate; Ophthalmate; S-Methyl-1-thio-D-xylulose 5-phosphate

[Modules complete in this genome]
* Cysteine biosynthesis, serine => cysteine (M00021)
* Methionine degradation (M00035)
* Cysteine biosynthesis, homocysteine + serine => cysteine (M00338)

[Related pathways]
* Glycolysis / Gluconeogenesis; Alanine, aspartate and glutamate metabolism; Glycine, serine and threonine metabolism; Valine, leucine and isoleucine biosynthesis; Taurine and hypotaurine metabolism; Glutathione metabolism; Pyruvate metabolism; Propanoate metabolism; Pantothenate and CoA biosynthesis; Terpenoid backbone biosynthesis; Sulfur metabolism
